modelPP_Humantransferin (edkerk/pcSecYeastSpecies): Reactions with no subsystem (part 108 of 128)
Organism: Komagataella phaffii GS115
18083 reactions and 849 genes.

16102. r_PAS_chr4_0511_peptide_translation
   1758 H2O + 879 ATP + 879 GTP + 10 L-Tyrosyl-tRNA(Tyr) + 48 L-Alanyl-tRNA(Ala) + 17 L-Arginyl-tRNA(Arg) + 25 L-Asparaginyl-tRNA(Asn) + 6 L-Cysteinyl-tRNA(Cys) + 15 L-Glutaminyl-tRNA(Gln) + 50 Glycyl-tRNA(Gly) + 9 L-Histidyl-tRNA(His) + 27 L-Isoleucyl-tRNA(Ile) + 35 L-Leucyl-tRNA(Leu) + 19 L-Lysine-tRNA (Lys) + 9 L-Methionyl-tRNA (Met) + 21 L-Phenylalanyl-tRNA(Phe) + 19 L-Prolyl-tRNA(Pro) + 37 L-Seryl-tRNA(Ser) + 22 L-Threonyl-tRNA(Thr) + 4 L-Tryptophanyl-tRNA(Trp) + 23 L-Valyl-tRNA(Val) + 22 L-Aspartyl-tRNA(Asp) + 21 L-Glutamyl-tRNA(Glu) → 1758 H+ + 1758 Phosphate + 879 ADP + 879 GDP + 10 tRNA(Tyr) + 48 tRNA(Ala) + 17 tRNA(Arg) + 25 tRNA(Asn) + 6 tRNA(Cys) + 15 tRNA(Gln) + 50 tRNA(Gly) + 9 tRNA(His) + 27 tRNA(Ile) + 35 tRNA(Leu) + 19 tRNA(Lys) + 9 tRNA(Met) + 21 tRNA(Phe) + 19 tRNA(Pro) + 37 tRNA(Ser) + 22 tRNA(Thr) + 4 tRNA(Trp) + 23 tRNA(Val) + 22 tRNA(Asp) + 21 tRNA (Glu) + PAS_chr4_0511_peptide  (cytoplasm)

16103. r_PAS_chr4_0514_peptide_translation
   2082 H2O + 1041 ATP + 1041 GTP + 22 L-Tyrosyl-tRNA(Tyr) + 52 L-Alanyl-tRNA(Ala) + 15 L-Arginyl-tRNA(Arg) + 22 L-Asparaginyl-tRNA(Asn) + 13 L-Cysteinyl-tRNA(Cys) + 9 L-Glutaminyl-tRNA(Gln) + 50 Glycyl-tRNA(Gly) + 6 L-Histidyl-tRNA(His) + 35 L-Isoleucyl-tRNA(Ile) + 42 L-Leucyl-tRNA(Leu) + 17 L-Lysine-tRNA (Lys) + 20 L-Methionyl-tRNA (Met) + 45 L-Phenylalanyl-tRNA(Phe) + 14 L-Prolyl-tRNA(Pro) + 34 L-Seryl-tRNA(Ser) + 32 L-Threonyl-tRNA(Thr) + 15 L-Tryptophanyl-tRNA(Trp) + 41 L-Valyl-tRNA(Val) + 17 L-Aspartyl-tRNA(Asp) + 19 L-Glutamyl-tRNA(Glu) → 2082 H+ + 2082 Phosphate + 1041 ADP + 1041 GDP + 22 tRNA(Tyr) + 52 tRNA(Ala) + 15 tRNA(Arg) + 22 tRNA(Asn) + 13 tRNA(Cys) + 9 tRNA(Gln) + 50 tRNA(Gly) + 6 tRNA(His) + 35 tRNA(Ile) + 42 tRNA(Leu) + 17 tRNA(Lys) + 20 tRNA(Met) + 45 tRNA(Phe) + 14 tRNA(Pro) + 34 tRNA(Ser) + 32 tRNA(Thr) + 15 tRNA(Trp) + 41 tRNA(Val) + 17 tRNA(Asp) + 19 tRNA (Glu) + PAS_chr4_0514_peptide  (cytoplasm)

16104. r_PAS_chr4_0522_peptide_translation
   1622 H2O + 811 ATP + 811 GTP + 17 L-Tyrosyl-tRNA(Tyr) + 31 L-Alanyl-tRNA(Ala) + 11 L-Arginyl-tRNA(Arg) + 19 L-Asparaginyl-tRNA(Asn) + 3 L-Cysteinyl-tRNA(Cys) + 17 L-Glutaminyl-tRNA(Gln) + 23 Glycyl-tRNA(Gly) + 7 L-Histidyl-tRNA(His) + 19 L-Isoleucyl-tRNA(Ile) + 40 L-Leucyl-tRNA(Leu) + 42 L-Lysine-tRNA (Lys) + 9 L-Methionyl-tRNA (Met) + 15 L-Phenylalanyl-tRNA(Phe) + 27 L-Prolyl-tRNA(Pro) + 22 L-Seryl-tRNA(Ser) + 17 L-Threonyl-tRNA(Thr) + L-Tryptophanyl-tRNA(Trp) + 31 L-Valyl-tRNA(Val) + 20 L-Aspartyl-tRNA(Asp) + 34 L-Glutamyl-tRNA(Glu) → 1622 H+ + 1622 Phosphate + 811 ADP + 811 GDP + 17 tRNA(Tyr) + 31 tRNA(Ala) + 11 tRNA(Arg) + 19 tRNA(Asn) + 3 tRNA(Cys) + 17 tRNA(Gln) + 23 tRNA(Gly) + 7 tRNA(His) + 19 tRNA(Ile) + 40 tRNA(Leu) + 42 tRNA(Lys) + 9 tRNA(Met) + 15 tRNA(Phe) + 27 tRNA(Pro) + 22 tRNA(Ser) + 17 tRNA(Thr) + tRNA(Trp) + 31 tRNA(Val) + 20 tRNA(Asp) + 34 tRNA (Glu) + PAS_chr4_0522_peptide  (cytoplasm)

16105. r_PAS_chr4_0535_peptide_translation
   494 H2O + 247 ATP + 247 GTP + 6 L-Tyrosyl-tRNA(Tyr) + 5 L-Alanyl-tRNA(Ala) + 10 L-Arginyl-tRNA(Arg) + 8 L-Asparaginyl-tRNA(Asn) + L-Cysteinyl-tRNA(Cys) + 12 L-Glutaminyl-tRNA(Gln) + 3 Glycyl-tRNA(Gly) + 3 L-Histidyl-tRNA(His) + 4 L-Isoleucyl-tRNA(Ile) + 10 L-Leucyl-tRNA(Leu) + 10 L-Lysine-tRNA (Lys) + 6 L-Methionyl-tRNA (Met) + 9 L-Phenylalanyl-tRNA(Phe) + 3 L-Prolyl-tRNA(Pro) + 5 L-Seryl-tRNA(Ser) + 7 L-Threonyl-tRNA(Thr) + L-Tryptophanyl-tRNA(Trp) + 9 L-Valyl-tRNA(Val) + 5 L-Aspartyl-tRNA(Asp) + 6 L-Glutamyl-tRNA(Glu) → 494 H+ + 494 Phosphate + 247 ADP + 247 GDP + 6 tRNA(Tyr) + 5 tRNA(Ala) + 10 tRNA(Arg) + 8 tRNA(Asn) + tRNA(Cys) + 12 tRNA(Gln) + 3 tRNA(Gly) + 3 tRNA(His) + 4 tRNA(Ile) + 10 tRNA(Leu) + 10 tRNA(Lys) + 6 tRNA(Met) + 9 tRNA(Phe) + 3 tRNA(Pro) + 5 tRNA(Ser) + 7 tRNA(Thr) + tRNA(Trp) + 9 tRNA(Val) + 5 tRNA(Asp) + 6 tRNA (Glu) + PAS_chr4_0535_peptide  (cytoplasm)

16106. r_PAS_chr4_0544_peptide_translation
   2114 H2O + 1057 ATP + 1057 GTP + 24 L-Tyrosyl-tRNA(Tyr) + 25 L-Alanyl-tRNA(Ala) + 19 L-Arginyl-tRNA(Arg) + 27 L-Asparaginyl-tRNA(Asn) + 4 L-Cysteinyl-tRNA(Cys) + 15 L-Glutaminyl-tRNA(Gln) + 30 Glycyl-tRNA(Gly) + 11 L-Histidyl-tRNA(His) + 47 L-Isoleucyl-tRNA(Ile) + 75 L-Leucyl-tRNA(Leu) + 26 L-Lysine-tRNA (Lys) + 9 L-Methionyl-tRNA (Met) + 43 L-Phenylalanyl-tRNA(Phe) + 19 L-Prolyl-tRNA(Pro) + 44 L-Seryl-tRNA(Ser) + 21 L-Threonyl-tRNA(Thr) + 10 L-Tryptophanyl-tRNA(Trp) + 39 L-Valyl-tRNA(Val) + 24 L-Aspartyl-tRNA(Asp) + 16 L-Glutamyl-tRNA(Glu) → 2114 H+ + 2114 Phosphate + 1057 ADP + 1057 GDP + 24 tRNA(Tyr) + 25 tRNA(Ala) + 19 tRNA(Arg) + 27 tRNA(Asn) + 4 tRNA(Cys) + 15 tRNA(Gln) + 30 tRNA(Gly) + 11 tRNA(His) + 47 tRNA(Ile) + 75 tRNA(Leu) + 26 tRNA(Lys) + 9 tRNA(Met) + 43 tRNA(Phe) + 19 tRNA(Pro) + 44 tRNA(Ser) + 21 tRNA(Thr) + 10 tRNA(Trp) + 39 tRNA(Val) + 24 tRNA(Asp) + 16 tRNA (Glu) + PAS_chr4_0544_peptide  (cytoplasm)

16107. r_PAS_chr4_0550_peptide_translation
   1318 H2O + 659 ATP + 659 GTP + 9 L-Tyrosyl-tRNA(Tyr) + 23 L-Alanyl-tRNA(Ala) + 16 L-Arginyl-tRNA(Arg) + 18 L-Asparaginyl-tRNA(Asn) + 3 L-Cysteinyl-tRNA(Cys) + 4 L-Glutaminyl-tRNA(Gln) + 23 Glycyl-tRNA(Gly) + 5 L-Histidyl-tRNA(His) + 28 L-Isoleucyl-tRNA(Ile) + 34 L-Leucyl-tRNA(Leu) + 23 L-Lysine-tRNA (Lys) + 3 L-Methionyl-tRNA (Met) + 12 L-Phenylalanyl-tRNA(Phe) + 18 L-Prolyl-tRNA(Pro) + 25 L-Seryl-tRNA(Ser) + 15 L-Threonyl-tRNA(Thr) + 2 L-Tryptophanyl-tRNA(Trp) + 23 L-Valyl-tRNA(Val) + 18 L-Aspartyl-tRNA(Asp) + 27 L-Glutamyl-tRNA(Glu) → 1318 H+ + 1318 Phosphate + 659 ADP + 659 GDP + 9 tRNA(Tyr) + 23 tRNA(Ala) + 16 tRNA(Arg) + 18 tRNA(Asn) + 3 tRNA(Cys) + 4 tRNA(Gln) + 23 tRNA(Gly) + 5 tRNA(His) + 28 tRNA(Ile) + 34 tRNA(Leu) + 23 tRNA(Lys) + 3 tRNA(Met) + 12 tRNA(Phe) + 18 tRNA(Pro) + 25 tRNA(Ser) + 15 tRNA(Thr) + 2 tRNA(Trp) + 23 tRNA(Val) + 18 tRNA(Asp) + 27 tRNA (Glu) + PAS_chr4_0550_peptide  (cytoplasm)

16108. r_PAS_chr4_0576_peptide_translation
   1438 H2O + 719 ATP + 719 GTP + 12 L-Tyrosyl-tRNA(Tyr) + 25 L-Alanyl-tRNA(Ala) + 11 L-Arginyl-tRNA(Arg) + 11 L-Asparaginyl-tRNA(Asn) + 12 L-Cysteinyl-tRNA(Cys) + 5 L-Glutaminyl-tRNA(Gln) + 40 Glycyl-tRNA(Gly) + 13 L-Histidyl-tRNA(His) + 22 L-Isoleucyl-tRNA(Ile) + 23 L-Leucyl-tRNA(Leu) + 28 L-Lysine-tRNA (Lys) + 7 L-Methionyl-tRNA (Met) + 16 L-Phenylalanyl-tRNA(Phe) + 17 L-Prolyl-tRNA(Pro) + 17 L-Seryl-tRNA(Ser) + 22 L-Threonyl-tRNA(Thr) + 9 L-Tryptophanyl-tRNA(Trp) + 24 L-Valyl-tRNA(Val) + 24 L-Aspartyl-tRNA(Asp) + 21 L-Glutamyl-tRNA(Glu) → 1438 H+ + 1438 Phosphate + 719 ADP + 719 GDP + 12 tRNA(Tyr) + 25 tRNA(Ala) + 11 tRNA(Arg) + 11 tRNA(Asn) + 12 tRNA(Cys) + 5 tRNA(Gln) + 40 tRNA(Gly) + 13 tRNA(His) + 22 tRNA(Ile) + 23 tRNA(Leu) + 28 tRNA(Lys) + 7 tRNA(Met) + 16 tRNA(Phe) + 17 tRNA(Pro) + 17 tRNA(Ser) + 22 tRNA(Thr) + 9 tRNA(Trp) + 24 tRNA(Val) + 24 tRNA(Asp) + 21 tRNA (Glu) + PAS_chr4_0576_peptide  (cytoplasm)

16109. r_PAS_chr4_0578_peptide_translation
   1210 H2O + 605 ATP + 605 GTP + 3 L-Tyrosyl-tRNA(Tyr) + 14 L-Alanyl-tRNA(Ala) + 12 L-Arginyl-tRNA(Arg) + 19 L-Asparaginyl-tRNA(Asn) + 8 L-Cysteinyl-tRNA(Cys) + 11 L-Glutaminyl-tRNA(Gln) + 21 Glycyl-tRNA(Gly) + 8 L-Histidyl-tRNA(His) + 20 L-Isoleucyl-tRNA(Ile) + 26 L-Leucyl-tRNA(Leu) + 16 L-Lysine-tRNA (Lys) + 6 L-Methionyl-tRNA (Met) + 8 L-Phenylalanyl-tRNA(Phe) + 19 L-Prolyl-tRNA(Pro) + 25 L-Seryl-tRNA(Ser) + 15 L-Threonyl-tRNA(Thr) + 3 L-Tryptophanyl-tRNA(Trp) + 27 L-Valyl-tRNA(Val) + 19 L-Aspartyl-tRNA(Asp) + 22 L-Glutamyl-tRNA(Glu) → 1210 H+ + 1210 Phosphate + 605 ADP + 605 GDP + 3 tRNA(Tyr) + 14 tRNA(Ala) + 12 tRNA(Arg) + 19 tRNA(Asn) + 8 tRNA(Cys) + 11 tRNA(Gln) + 21 tRNA(Gly) + 8 tRNA(His) + 20 tRNA(Ile) + 26 tRNA(Leu) + 16 tRNA(Lys) + 6 tRNA(Met) + 8 tRNA(Phe) + 19 tRNA(Pro) + 25 tRNA(Ser) + 15 tRNA(Thr) + 3 tRNA(Trp) + 27 tRNA(Val) + 19 tRNA(Asp) + 22 tRNA (Glu) + PAS_chr4_0578_peptide  (cytoplasm)

16110. r_PAS_chr4_0579_peptide_translation
   2286 H2O + 1143 ATP + 1143 GTP + 29 L-Tyrosyl-tRNA(Tyr) + 29 L-Alanyl-tRNA(Ala) + 33 L-Arginyl-tRNA(Arg) + 36 L-Asparaginyl-tRNA(Asn) + 4 L-Cysteinyl-tRNA(Cys) + 26 L-Glutaminyl-tRNA(Gln) + 39 Glycyl-tRNA(Gly) + 11 L-Histidyl-tRNA(His) + 45 L-Isoleucyl-tRNA(Ile) + 65 L-Leucyl-tRNA(Leu) + 20 L-Lysine-tRNA (Lys) + 9 L-Methionyl-tRNA (Met) + 26 L-Phenylalanyl-tRNA(Phe) + 23 L-Prolyl-tRNA(Pro) + 46 L-Seryl-tRNA(Ser) + 19 L-Threonyl-tRNA(Thr) + 10 L-Tryptophanyl-tRNA(Trp) + 29 L-Valyl-tRNA(Val) + 46 L-Aspartyl-tRNA(Asp) + 26 L-Glutamyl-tRNA(Glu) → 2286 H+ + 2286 Phosphate + 1143 ADP + 1143 GDP + 29 tRNA(Tyr) + 29 tRNA(Ala) + 33 tRNA(Arg) + 36 tRNA(Asn) + 4 tRNA(Cys) + 26 tRNA(Gln) + 39 tRNA(Gly) + 11 tRNA(His) + 45 tRNA(Ile) + 65 tRNA(Leu) + 20 tRNA(Lys) + 9 tRNA(Met) + 26 tRNA(Phe) + 23 tRNA(Pro) + 46 tRNA(Ser) + 19 tRNA(Thr) + 10 tRNA(Trp) + 29 tRNA(Val) + 46 tRNA(Asp) + 26 tRNA (Glu) + PAS_chr4_0579_peptide  (cytoplasm)

16111. r_PAS_chr4_0580_peptide_translation
   1466 H2O + 733 ATP + 733 GTP + 7 L-Tyrosyl-tRNA(Tyr) + 29 L-Alanyl-tRNA(Ala) + 14 L-Arginyl-tRNA(Arg) + 15 L-Asparaginyl-tRNA(Asn) + L-Cysteinyl-tRNA(Cys) + 8 L-Glutaminyl-tRNA(Gln) + 30 Glycyl-tRNA(Gly) + 9 L-Histidyl-tRNA(His) + 28 L-Isoleucyl-tRNA(Ile) + 33 L-Leucyl-tRNA(Leu) + 29 L-Lysine-tRNA (Lys) + 9 L-Methionyl-tRNA (Met) + 13 L-Phenylalanyl-tRNA(Phe) + 15 L-Prolyl-tRNA(Pro) + 25 L-Seryl-tRNA(Ser) + 24 L-Threonyl-tRNA(Thr) + 2 L-Tryptophanyl-tRNA(Trp) + 32 L-Valyl-tRNA(Val) + 24 L-Aspartyl-tRNA(Asp) + 19 L-Glutamyl-tRNA(Glu) → 1466 H+ + 1466 Phosphate + 733 ADP + 733 GDP + 7 tRNA(Tyr) + 29 tRNA(Ala) + 14 tRNA(Arg) + 15 tRNA(Asn) + tRNA(Cys) + 8 tRNA(Gln) + 30 tRNA(Gly) + 9 tRNA(His) + 28 tRNA(Ile) + 33 tRNA(Leu) + 29 tRNA(Lys) + 9 tRNA(Met) + 13 tRNA(Phe) + 15 tRNA(Pro) + 25 tRNA(Ser) + 24 tRNA(Thr) + 2 tRNA(Trp) + 32 tRNA(Val) + 24 tRNA(Asp) + 19 tRNA (Glu) + PAS_chr4_0580_peptide  (cytoplasm)

16112. r_PAS_chr4_0587_peptide_translation
   1994 H2O + 997 ATP + 997 GTP + 19 L-Tyrosyl-tRNA(Tyr) + 51 L-Alanyl-tRNA(Ala) + 25 L-Arginyl-tRNA(Arg) + 17 L-Asparaginyl-tRNA(Asn) + 2 L-Cysteinyl-tRNA(Cys) + 21 L-Glutaminyl-tRNA(Gln) + 35 Glycyl-tRNA(Gly) + 10 L-Histidyl-tRNA(His) + 28 L-Isoleucyl-tRNA(Ile) + 44 L-Leucyl-tRNA(Leu) + 36 L-Lysine-tRNA (Lys) + 11 L-Methionyl-tRNA (Met) + 19 L-Phenylalanyl-tRNA(Phe) + 24 L-Prolyl-tRNA(Pro) + 39 L-Seryl-tRNA(Ser) + 26 L-Threonyl-tRNA(Thr) + 3 L-Tryptophanyl-tRNA(Trp) + 33 L-Valyl-tRNA(Val) + 23 L-Aspartyl-tRNA(Asp) + 32 L-Glutamyl-tRNA(Glu) → 1994 H+ + 1994 Phosphate + 997 ADP + 997 GDP + 19 tRNA(Tyr) + 51 tRNA(Ala) + 25 tRNA(Arg) + 17 tRNA(Asn) + 2 tRNA(Cys) + 21 tRNA(Gln) + 35 tRNA(Gly) + 10 tRNA(His) + 28 tRNA(Ile) + 44 tRNA(Leu) + 36 tRNA(Lys) + 11 tRNA(Met) + 19 tRNA(Phe) + 24 tRNA(Pro) + 39 tRNA(Ser) + 26 tRNA(Thr) + 3 tRNA(Trp) + 33 tRNA(Val) + 23 tRNA(Asp) + 32 tRNA (Glu) + PAS_chr4_0587_peptide  (cytoplasm)

16113. r_PAS_chr4_0592_peptide_translation
   1322 H2O + 661 ATP + 661 GTP + 13 L-Tyrosyl-tRNA(Tyr) + 38 L-Alanyl-tRNA(Ala) + 13 L-Arginyl-tRNA(Arg) + 16 L-Asparaginyl-tRNA(Asn) + 3 L-Cysteinyl-tRNA(Cys) + 10 L-Glutaminyl-tRNA(Gln) + 20 Glycyl-tRNA(Gly) + 8 L-Histidyl-tRNA(His) + 22 L-Isoleucyl-tRNA(Ile) + 26 L-Leucyl-tRNA(Leu) + 13 L-Lysine-tRNA (Lys) + 12 L-Methionyl-tRNA (Met) + 14 L-Phenylalanyl-tRNA(Phe) + 19 L-Prolyl-tRNA(Pro) + 31 L-Seryl-tRNA(Ser) + 25 L-Threonyl-tRNA(Thr) + 3 L-Tryptophanyl-tRNA(Trp) + 22 L-Valyl-tRNA(Val) + 10 L-Aspartyl-tRNA(Asp) + 12 L-Glutamyl-tRNA(Glu) → 1322 H+ + 1322 Phosphate + 661 ADP + 661 GDP + 13 tRNA(Tyr) + 38 tRNA(Ala) + 13 tRNA(Arg) + 16 tRNA(Asn) + 3 tRNA(Cys) + 10 tRNA(Gln) + 20 tRNA(Gly) + 8 tRNA(His) + 22 tRNA(Ile) + 26 tRNA(Leu) + 13 tRNA(Lys) + 12 tRNA(Met) + 14 tRNA(Phe) + 19 tRNA(Pro) + 31 tRNA(Ser) + 25 tRNA(Thr) + 3 tRNA(Trp) + 22 tRNA(Val) + 10 tRNA(Asp) + 12 tRNA (Glu) + PAS_chr4_0592_peptide  (cytoplasm)

16114. r_PAS_chr4_0593_peptide_translation
   1390 H2O + 695 ATP + 695 GTP + 9 L-Tyrosyl-tRNA(Tyr) + 28 L-Alanyl-tRNA(Ala) + 18 L-Arginyl-tRNA(Arg) + 15 L-Asparaginyl-tRNA(Asn) + 6 L-Glutaminyl-tRNA(Gln) + 27 Glycyl-tRNA(Gly) + 11 L-Histidyl-tRNA(His) + 24 L-Isoleucyl-tRNA(Ile) + 35 L-Leucyl-tRNA(Leu) + 25 L-Lysine-tRNA (Lys) + 6 L-Methionyl-tRNA (Met) + 10 L-Phenylalanyl-tRNA(Phe) + 16 L-Prolyl-tRNA(Pro) + 16 L-Seryl-tRNA(Ser) + 20 L-Threonyl-tRNA(Thr) + 3 L-Tryptophanyl-tRNA(Trp) + 29 L-Valyl-tRNA(Val) + 25 L-Aspartyl-tRNA(Asp) + 24 L-Glutamyl-tRNA(Glu) → 1390 H+ + 1390 Phosphate + 695 ADP + 695 GDP + 9 tRNA(Tyr) + 28 tRNA(Ala) + 18 tRNA(Arg) + 15 tRNA(Asn) + 6 tRNA(Gln) + 27 tRNA(Gly) + 11 tRNA(His) + 24 tRNA(Ile) + 35 tRNA(Leu) + 25 tRNA(Lys) + 6 tRNA(Met) + 10 tRNA(Phe) + 16 tRNA(Pro) + 16 tRNA(Ser) + 20 tRNA(Thr) + 3 tRNA(Trp) + 29 tRNA(Val) + 25 tRNA(Asp) + 24 tRNA (Glu) + PAS_chr4_0593_peptide  (cytoplasm)

16115. r_PAS_chr4_0598_peptide_translation
   2290 H2O + 1145 ATP + 1145 GTP + 24 L-Tyrosyl-tRNA(Tyr) + 33 L-Alanyl-tRNA(Ala) + 24 L-Arginyl-tRNA(Arg) + 19 L-Asparaginyl-tRNA(Asn) + 9 L-Cysteinyl-tRNA(Cys) + 14 L-Glutaminyl-tRNA(Gln) + 45 Glycyl-tRNA(Gly) + 18 L-Histidyl-tRNA(His) + 48 L-Isoleucyl-tRNA(Ile) + 55 L-Leucyl-tRNA(Leu) + 38 L-Lysine-tRNA (Lys) + 15 L-Methionyl-tRNA (Met) + 23 L-Phenylalanyl-tRNA(Phe) + 22 L-Prolyl-tRNA(Pro) + 45 L-Seryl-tRNA(Ser) + 25 L-Threonyl-tRNA(Thr) + 6 L-Tryptophanyl-tRNA(Trp) + 39 L-Valyl-tRNA(Val) + 34 L-Aspartyl-tRNA(Asp) + 36 L-Glutamyl-tRNA(Glu) → 2290 H+ + 2290 Phosphate + 1145 ADP + 1145 GDP + 24 tRNA(Tyr) + 33 tRNA(Ala) + 24 tRNA(Arg) + 19 tRNA(Asn) + 9 tRNA(Cys) + 14 tRNA(Gln) + 45 tRNA(Gly) + 18 tRNA(His) + 48 tRNA(Ile) + 55 tRNA(Leu) + 38 tRNA(Lys) + 15 tRNA(Met) + 23 tRNA(Phe) + 22 tRNA(Pro) + 45 tRNA(Ser) + 25 tRNA(Thr) + 6 tRNA(Trp) + 39 tRNA(Val) + 34 tRNA(Asp) + 36 tRNA (Glu) + PAS_chr4_0598_peptide  (cytoplasm)

16116. r_PAS_chr4_0610_peptide_translation
   1314 H2O + 657 ATP + 657 GTP + 18 L-Tyrosyl-tRNA(Tyr) + 25 L-Alanyl-tRNA(Ala) + 5 L-Arginyl-tRNA(Arg) + 19 L-Asparaginyl-tRNA(Asn) + 2 L-Cysteinyl-tRNA(Cys) + 13 L-Glutaminyl-tRNA(Gln) + 18 Glycyl-tRNA(Gly) + 9 L-Histidyl-tRNA(His) + 32 L-Isoleucyl-tRNA(Ile) + 43 L-Leucyl-tRNA(Leu) + 22 L-Lysine-tRNA (Lys) + 7 L-Methionyl-tRNA (Met) + 19 L-Phenylalanyl-tRNA(Phe) + 9 L-Prolyl-tRNA(Pro) + 20 L-Seryl-tRNA(Ser) + 18 L-Threonyl-tRNA(Thr) + 4 L-Tryptophanyl-tRNA(Trp) + 19 L-Valyl-tRNA(Val) + 9 L-Aspartyl-tRNA(Asp) + 17 L-Glutamyl-tRNA(Glu) → 1314 H+ + 1314 Phosphate + 657 ADP + 657 GDP + 18 tRNA(Tyr) + 25 tRNA(Ala) + 5 tRNA(Arg) + 19 tRNA(Asn) + 2 tRNA(Cys) + 13 tRNA(Gln) + 18 tRNA(Gly) + 9 tRNA(His) + 32 tRNA(Ile) + 43 tRNA(Leu) + 22 tRNA(Lys) + 7 tRNA(Met) + 19 tRNA(Phe) + 9 tRNA(Pro) + 20 tRNA(Ser) + 18 tRNA(Thr) + 4 tRNA(Trp) + 19 tRNA(Val) + 9 tRNA(Asp) + 17 tRNA (Glu) + PAS_chr4_0610_peptide  (cytoplasm)

16117. r_PAS_chr4_0613_peptide_translation
   1718 H2O + 859 ATP + 859 GTP + 16 L-Tyrosyl-tRNA(Tyr) + 16 L-Alanyl-tRNA(Ala) + 17 L-Arginyl-tRNA(Arg) + 15 L-Asparaginyl-tRNA(Asn) + 8 L-Cysteinyl-tRNA(Cys) + 8 L-Glutaminyl-tRNA(Gln) + 43 Glycyl-tRNA(Gly) + 11 L-Histidyl-tRNA(His) + 29 L-Isoleucyl-tRNA(Ile) + 38 L-Leucyl-tRNA(Leu) + 38 L-Lysine-tRNA (Lys) + 6 L-Methionyl-tRNA (Met) + 17 L-Phenylalanyl-tRNA(Phe) + 16 L-Prolyl-tRNA(Pro) + 21 L-Seryl-tRNA(Ser) + 30 L-Threonyl-tRNA(Thr) + 5 L-Tryptophanyl-tRNA(Trp) + 35 L-Valyl-tRNA(Val) + 25 L-Aspartyl-tRNA(Asp) + 35 L-Glutamyl-tRNA(Glu) → 1718 H+ + 1718 Phosphate + 859 ADP + 859 GDP + 16 tRNA(Tyr) + 16 tRNA(Ala) + 17 tRNA(Arg) + 15 tRNA(Asn) + 8 tRNA(Cys) + 8 tRNA(Gln) + 43 tRNA(Gly) + 11 tRNA(His) + 29 tRNA(Ile) + 38 tRNA(Leu) + 38 tRNA(Lys) + 6 tRNA(Met) + 17 tRNA(Phe) + 16 tRNA(Pro) + 21 tRNA(Ser) + 30 tRNA(Thr) + 5 tRNA(Trp) + 35 tRNA(Val) + 25 tRNA(Asp) + 35 tRNA (Glu) + PAS_chr4_0613_peptide  (cytoplasm)

16118. r_PAS_chr4_0621_peptide_translation
   3150 H2O + 1575 ATP + 1575 GTP + 47 L-Tyrosyl-tRNA(Tyr) + 45 L-Alanyl-tRNA(Ala) + 33 L-Arginyl-tRNA(Arg) + 59 L-Asparaginyl-tRNA(Asn) + 6 L-Cysteinyl-tRNA(Cys) + 15 L-Glutaminyl-tRNA(Gln) + 46 Glycyl-tRNA(Gly) + 15 L-Histidyl-tRNA(His) + 32 L-Isoleucyl-tRNA(Ile) + 64 L-Leucyl-tRNA(Leu) + 32 L-Lysine-tRNA (Lys) + 11 L-Methionyl-tRNA (Met) + 42 L-Phenylalanyl-tRNA(Phe) + 36 L-Prolyl-tRNA(Pro) + 58 L-Seryl-tRNA(Ser) + 58 L-Threonyl-tRNA(Thr) + 15 L-Tryptophanyl-tRNA(Trp) + 51 L-Valyl-tRNA(Val) + 58 L-Aspartyl-tRNA(Asp) + 64 L-Glutamyl-tRNA(Glu) → 3150 H+ + 3150 Phosphate + 1575 ADP + 1575 GDP + 47 tRNA(Tyr) + 45 tRNA(Ala) + 33 tRNA(Arg) + 59 tRNA(Asn) + 6 tRNA(Cys) + 15 tRNA(Gln) + 46 tRNA(Gly) + 15 tRNA(His) + 32 tRNA(Ile) + 64 tRNA(Leu) + 32 tRNA(Lys) + 11 tRNA(Met) + 42 tRNA(Phe) + 36 tRNA(Pro) + 58 tRNA(Ser) + 58 tRNA(Thr) + 15 tRNA(Trp) + 51 tRNA(Val) + 58 tRNA(Asp) + 64 tRNA (Glu) + PAS_chr4_0621_peptide  (cytoplasm)

16119. r_PAS_chr4_0624_peptide_translation
   1922 H2O + 961 ATP + 961 GTP + 11 L-Tyrosyl-tRNA(Tyr) + 43 L-Alanyl-tRNA(Ala) + 22 L-Arginyl-tRNA(Arg) + 18 L-Asparaginyl-tRNA(Asn) + 2 L-Cysteinyl-tRNA(Cys) + 18 L-Glutaminyl-tRNA(Gln) + 38 Glycyl-tRNA(Gly) + 14 L-Histidyl-tRNA(His) + 27 L-Isoleucyl-tRNA(Ile) + 52 L-Leucyl-tRNA(Leu) + 28 L-Lysine-tRNA (Lys) + 12 L-Methionyl-tRNA (Met) + 19 L-Phenylalanyl-tRNA(Phe) + 18 L-Prolyl-tRNA(Pro) + 31 L-Seryl-tRNA(Ser) + 31 L-Threonyl-tRNA(Thr) + 3 L-Tryptophanyl-tRNA(Trp) + 36 L-Valyl-tRNA(Val) + 30 L-Aspartyl-tRNA(Asp) + 27 L-Glutamyl-tRNA(Glu) → 1922 H+ + 1922 Phosphate + 961 ADP + 961 GDP + 11 tRNA(Tyr) + 43 tRNA(Ala) + 22 tRNA(Arg) + 18 tRNA(Asn) + 2 tRNA(Cys) + 18 tRNA(Gln) + 38 tRNA(Gly) + 14 tRNA(His) + 27 tRNA(Ile) + 52 tRNA(Leu) + 28 tRNA(Lys) + 12 tRNA(Met) + 19 tRNA(Phe) + 18 tRNA(Pro) + 31 tRNA(Ser) + 31 tRNA(Thr) + 3 tRNA(Trp) + 36 tRNA(Val) + 30 tRNA(Asp) + 27 tRNA (Glu) + PAS_chr4_0624_peptide  (cytoplasm)

16120. r_PAS_chr4_0645_peptide_translation
   1730 H2O + 865 ATP + 865 GTP + 14 L-Tyrosyl-tRNA(Tyr) + 33 L-Alanyl-tRNA(Ala) + 15 L-Arginyl-tRNA(Arg) + 16 L-Asparaginyl-tRNA(Asn) + 7 L-Cysteinyl-tRNA(Cys) + 15 L-Glutaminyl-tRNA(Gln) + 36 Glycyl-tRNA(Gly) + 9 L-Histidyl-tRNA(His) + 31 L-Isoleucyl-tRNA(Ile) + 41 L-Leucyl-tRNA(Leu) + 39 L-Lysine-tRNA (Lys) + 8 L-Methionyl-tRNA (Met) + 16 L-Phenylalanyl-tRNA(Phe) + 17 L-Prolyl-tRNA(Pro) + 25 L-Seryl-tRNA(Ser) + 25 L-Threonyl-tRNA(Thr) + 3 L-Tryptophanyl-tRNA(Trp) + 30 L-Valyl-tRNA(Val) + 17 L-Aspartyl-tRNA(Asp) + 35 L-Glutamyl-tRNA(Glu) → 1730 H+ + 1730 Phosphate + 865 ADP + 865 GDP + 14 tRNA(Tyr) + 33 tRNA(Ala) + 15 tRNA(Arg) + 16 tRNA(Asn) + 7 tRNA(Cys) + 15 tRNA(Gln) + 36 tRNA(Gly) + 9 tRNA(His) + 31 tRNA(Ile) + 41 tRNA(Leu) + 39 tRNA(Lys) + 8 tRNA(Met) + 16 tRNA(Phe) + 17 tRNA(Pro) + 25 tRNA(Ser) + 25 tRNA(Thr) + 3 tRNA(Trp) + 30 tRNA(Val) + 17 tRNA(Asp) + 35 tRNA (Glu) + PAS_chr4_0645_peptide  (cytoplasm)

16121. r_PAS_chr4_0648_peptide_translation
   1194 H2O + 597 ATP + 597 GTP + 10 L-Tyrosyl-tRNA(Tyr) + 13 L-Alanyl-tRNA(Ala) + 11 L-Arginyl-tRNA(Arg) + 9 L-Asparaginyl-tRNA(Asn) + 4 L-Cysteinyl-tRNA(Cys) + 10 L-Glutaminyl-tRNA(Gln) + 16 Glycyl-tRNA(Gly) + 7 L-Histidyl-tRNA(His) + 26 L-Isoleucyl-tRNA(Ile) + 26 L-Leucyl-tRNA(Leu) + 19 L-Lysine-tRNA (Lys) + 8 L-Methionyl-tRNA (Met) + 15 L-Phenylalanyl-tRNA(Phe) + 15 L-Prolyl-tRNA(Pro) + 28 L-Seryl-tRNA(Ser) + 14 L-Threonyl-tRNA(Thr) + 3 L-Tryptophanyl-tRNA(Trp) + 22 L-Valyl-tRNA(Val) + 16 L-Aspartyl-tRNA(Asp) + 26 L-Glutamyl-tRNA(Glu) → 1194 H+ + 1194 Phosphate + 597 ADP + 597 GDP + 10 tRNA(Tyr) + 13 tRNA(Ala) + 11 tRNA(Arg) + 9 tRNA(Asn) + 4 tRNA(Cys) + 10 tRNA(Gln) + 16 tRNA(Gly) + 7 tRNA(His) + 26 tRNA(Ile) + 26 tRNA(Leu) + 19 tRNA(Lys) + 8 tRNA(Met) + 15 tRNA(Phe) + 15 tRNA(Pro) + 28 tRNA(Ser) + 14 tRNA(Thr) + 3 tRNA(Trp) + 22 tRNA(Val) + 16 tRNA(Asp) + 26 tRNA (Glu) + PAS_chr4_0648_peptide  (cytoplasm)

16122. r_PAS_chr4_0652_peptide_translation
   1034 H2O + 517 ATP + 517 GTP + 8 L-Tyrosyl-tRNA(Tyr) + 14 L-Alanyl-tRNA(Ala) + 7 L-Arginyl-tRNA(Arg) + 11 L-Asparaginyl-tRNA(Asn) + L-Cysteinyl-tRNA(Cys) + 7 L-Glutaminyl-tRNA(Gln) + 16 Glycyl-tRNA(Gly) + 6 L-Histidyl-tRNA(His) + 18 L-Isoleucyl-tRNA(Ile) + 39 L-Leucyl-tRNA(Leu) + 13 L-Lysine-tRNA (Lys) + 6 L-Methionyl-tRNA (Met) + 19 L-Phenylalanyl-tRNA(Phe) + 14 L-Prolyl-tRNA(Pro) + 23 L-Seryl-tRNA(Ser) + 17 L-Threonyl-tRNA(Thr) + 4 L-Tryptophanyl-tRNA(Trp) + 19 L-Valyl-tRNA(Val) + 10 L-Aspartyl-tRNA(Asp) + 6 L-Glutamyl-tRNA(Glu) → 1034 H+ + 1034 Phosphate + 517 ADP + 517 GDP + 8 tRNA(Tyr) + 14 tRNA(Ala) + 7 tRNA(Arg) + 11 tRNA(Asn) + tRNA(Cys) + 7 tRNA(Gln) + 16 tRNA(Gly) + 6 tRNA(His) + 18 tRNA(Ile) + 39 tRNA(Leu) + 13 tRNA(Lys) + 6 tRNA(Met) + 19 tRNA(Phe) + 14 tRNA(Pro) + 23 tRNA(Ser) + 17 tRNA(Thr) + 4 tRNA(Trp) + 19 tRNA(Val) + 10 tRNA(Asp) + 6 tRNA (Glu) + PAS_chr4_0652_peptide  (cytoplasm)

16123. r_PAS_chr4_0662_peptide_translation
   5066 H2O + 2533 ATP + 2533 GTP + 50 L-Tyrosyl-tRNA(Tyr) + 78 L-Alanyl-tRNA(Ala) + 59 L-Arginyl-tRNA(Arg) + 71 L-Asparaginyl-tRNA(Asn) + 15 L-Cysteinyl-tRNA(Cys) + 50 L-Glutaminyl-tRNA(Gln) + 70 Glycyl-tRNA(Gly) + 23 L-Histidyl-tRNA(His) + 95 L-Isoleucyl-tRNA(Ile) + 131 L-Leucyl-tRNA(Leu) + 69 L-Lysine-tRNA (Lys) + 27 L-Methionyl-tRNA (Met) + 67 L-Phenylalanyl-tRNA(Phe) + 44 L-Prolyl-tRNA(Pro) + 94 L-Seryl-tRNA(Ser) + 77 L-Threonyl-tRNA(Thr) + 17 L-Tryptophanyl-tRNA(Trp) + 80 L-Valyl-tRNA(Val) + 80 L-Aspartyl-tRNA(Asp) + 69 L-Glutamyl-tRNA(Glu) → 5066 H+ + 5066 Phosphate + 2533 ADP + 2533 GDP + 50 tRNA(Tyr) + 78 tRNA(Ala) + 59 tRNA(Arg) + 71 tRNA(Asn) + 15 tRNA(Cys) + 50 tRNA(Gln) + 70 tRNA(Gly) + 23 tRNA(His) + 95 tRNA(Ile) + 131 tRNA(Leu) + 69 tRNA(Lys) + 27 tRNA(Met) + 67 tRNA(Phe) + 44 tRNA(Pro) + 94 tRNA(Ser) + 77 tRNA(Thr) + 17 tRNA(Trp) + 80 tRNA(Val) + 80 tRNA(Asp) + 69 tRNA (Glu) + PAS_chr4_0662_peptide  (cytoplasm)

16124. r_PAS_chr4_0664_peptide_translation
   1290 H2O + 645 ATP + 645 GTP + 13 L-Tyrosyl-tRNA(Tyr) + 17 L-Alanyl-tRNA(Ala) + 14 L-Arginyl-tRNA(Arg) + 16 L-Asparaginyl-tRNA(Asn) + 8 L-Cysteinyl-tRNA(Cys) + 11 L-Glutaminyl-tRNA(Gln) + 25 Glycyl-tRNA(Gly) + 4 L-Histidyl-tRNA(His) + 25 L-Isoleucyl-tRNA(Ile) + 33 L-Leucyl-tRNA(Leu) + 20 L-Lysine-tRNA (Lys) + 5 L-Methionyl-tRNA (Met) + 7 L-Phenylalanyl-tRNA(Phe) + 10 L-Prolyl-tRNA(Pro) + 28 L-Seryl-tRNA(Ser) + 19 L-Threonyl-tRNA(Thr) + 4 L-Tryptophanyl-tRNA(Trp) + 19 L-Valyl-tRNA(Val) + 22 L-Aspartyl-tRNA(Asp) + 22 L-Glutamyl-tRNA(Glu) → 1290 H+ + 1290 Phosphate + 645 ADP + 645 GDP + 13 tRNA(Tyr) + 17 tRNA(Ala) + 14 tRNA(Arg) + 16 tRNA(Asn) + 8 tRNA(Cys) + 11 tRNA(Gln) + 25 tRNA(Gly) + 4 tRNA(His) + 25 tRNA(Ile) + 33 tRNA(Leu) + 20 tRNA(Lys) + 5 tRNA(Met) + 7 tRNA(Phe) + 10 tRNA(Pro) + 28 tRNA(Ser) + 19 tRNA(Thr) + 4 tRNA(Trp) + 19 tRNA(Val) + 22 tRNA(Asp) + 22 tRNA (Glu) + PAS_chr4_0664_peptide  (cytoplasm)

16125. r_PAS_chr4_0665_peptide_translation
   1798 H2O + 899 ATP + 899 GTP + 10 L-Tyrosyl-tRNA(Tyr) + 35 L-Alanyl-tRNA(Ala) + 16 L-Arginyl-tRNA(Arg) + 29 L-Asparaginyl-tRNA(Asn) + 8 L-Cysteinyl-tRNA(Cys) + 9 L-Glutaminyl-tRNA(Gln) + 26 Glycyl-tRNA(Gly) + 9 L-Histidyl-tRNA(His) + 36 L-Isoleucyl-tRNA(Ile) + 51 L-Leucyl-tRNA(Leu) + 37 L-Lysine-tRNA (Lys) + 5 L-Methionyl-tRNA (Met) + 13 L-Phenylalanyl-tRNA(Phe) + 12 L-Prolyl-tRNA(Pro) + 31 L-Seryl-tRNA(Ser) + 24 L-Threonyl-tRNA(Thr) + L-Tryptophanyl-tRNA(Trp) + 33 L-Valyl-tRNA(Val) + 37 L-Aspartyl-tRNA(Asp) + 27 L-Glutamyl-tRNA(Glu) → 1798 H+ + 1798 Phosphate + 899 ADP + 899 GDP + 10 tRNA(Tyr) + 35 tRNA(Ala) + 16 tRNA(Arg) + 29 tRNA(Asn) + 8 tRNA(Cys) + 9 tRNA(Gln) + 26 tRNA(Gly) + 9 tRNA(His) + 36 tRNA(Ile) + 51 tRNA(Leu) + 37 tRNA(Lys) + 5 tRNA(Met) + 13 tRNA(Phe) + 12 tRNA(Pro) + 31 tRNA(Ser) + 24 tRNA(Thr) + tRNA(Trp) + 33 tRNA(Val) + 37 tRNA(Asp) + 27 tRNA (Glu) + PAS_chr4_0665_peptide  (cytoplasm)

16126. r_PAS_chr4_0674_peptide_translation
   494 H2O + 247 ATP + 247 GTP + 2 L-Tyrosyl-tRNA(Tyr) + 6 L-Alanyl-tRNA(Ala) + 9 L-Arginyl-tRNA(Arg) + 4 L-Asparaginyl-tRNA(Asn) + 4 L-Glutaminyl-tRNA(Gln) + 7 Glycyl-tRNA(Gly) + 2 L-Histidyl-tRNA(His) + 11 L-Isoleucyl-tRNA(Ile) + 9 L-Leucyl-tRNA(Leu) + 8 L-Lysine-tRNA (Lys) + 3 L-Methionyl-tRNA (Met) + 6 L-Phenylalanyl-tRNA(Phe) + 6 L-Prolyl-tRNA(Pro) + 5 L-Seryl-tRNA(Ser) + 8 L-Threonyl-tRNA(Thr) + 10 L-Valyl-tRNA(Val) + 12 L-Aspartyl-tRNA(Asp) + 11 L-Glutamyl-tRNA(Glu) → 494 H+ + 494 Phosphate + 247 ADP + 247 GDP + 2 tRNA(Tyr) + 6 tRNA(Ala) + 9 tRNA(Arg) + 4 tRNA(Asn) + 4 tRNA(Gln) + 7 tRNA(Gly) + 2 tRNA(His) + 11 tRNA(Ile) + 9 tRNA(Leu) + 8 tRNA(Lys) + 3 tRNA(Met) + 6 tRNA(Phe) + 6 tRNA(Pro) + 5 tRNA(Ser) + 8 tRNA(Thr) + 10 tRNA(Val) + 12 tRNA(Asp) + 11 tRNA (Glu) + PAS_chr4_0674_peptide  (cytoplasm)

16127. r_PAS_chr4_0677_peptide_translation
   1890 H2O + 945 ATP + 945 GTP + 20 L-Tyrosyl-tRNA(Tyr) + 50 L-Alanyl-tRNA(Ala) + 16 L-Arginyl-tRNA(Arg) + 22 L-Asparaginyl-tRNA(Asn) + 4 L-Cysteinyl-tRNA(Cys) + 12 L-Glutaminyl-tRNA(Gln) + 32 Glycyl-tRNA(Gly) + 10 L-Histidyl-tRNA(His) + 29 L-Isoleucyl-tRNA(Ile) + 37 L-Leucyl-tRNA(Leu) + 35 L-Lysine-tRNA (Lys) + 9 L-Methionyl-tRNA (Met) + 23 L-Phenylalanyl-tRNA(Phe) + 27 L-Prolyl-tRNA(Pro) + 35 L-Seryl-tRNA(Ser) + 23 L-Threonyl-tRNA(Thr) + 6 L-Tryptophanyl-tRNA(Trp) + 24 L-Valyl-tRNA(Val) + 28 L-Aspartyl-tRNA(Asp) + 30 L-Glutamyl-tRNA(Glu) → 1890 H+ + 1890 Phosphate + 945 ADP + 945 GDP + 20 tRNA(Tyr) + 50 tRNA(Ala) + 16 tRNA(Arg) + 22 tRNA(Asn) + 4 tRNA(Cys) + 12 tRNA(Gln) + 32 tRNA(Gly) + 10 tRNA(His) + 29 tRNA(Ile) + 37 tRNA(Leu) + 35 tRNA(Lys) + 9 tRNA(Met) + 23 tRNA(Phe) + 27 tRNA(Pro) + 35 tRNA(Ser) + 23 tRNA(Thr) + 6 tRNA(Trp) + 24 tRNA(Val) + 28 tRNA(Asp) + 30 tRNA (Glu) + PAS_chr4_0677_peptide  (cytoplasm)

16128. r_PAS_chr4_0684_peptide_translation
   1310 H2O + 655 ATP + 655 GTP + 9 L-Tyrosyl-tRNA(Tyr) + 33 L-Alanyl-tRNA(Ala) + 14 L-Arginyl-tRNA(Arg) + 7 L-Asparaginyl-tRNA(Asn) + 4 L-Cysteinyl-tRNA(Cys) + 5 L-Glutaminyl-tRNA(Gln) + 30 Glycyl-tRNA(Gly) + 9 L-Histidyl-tRNA(His) + 21 L-Isoleucyl-tRNA(Ile) + 29 L-Leucyl-tRNA(Leu) + 20 L-Lysine-tRNA (Lys) + 6 L-Methionyl-tRNA (Met) + 9 L-Phenylalanyl-tRNA(Phe) + 20 L-Prolyl-tRNA(Pro) + 18 L-Seryl-tRNA(Ser) + 20 L-Threonyl-tRNA(Thr) + 4 L-Tryptophanyl-tRNA(Trp) + 25 L-Valyl-tRNA(Val) + 21 L-Aspartyl-tRNA(Asp) + 23 L-Glutamyl-tRNA(Glu) → 1310 H+ + 1310 Phosphate + 655 ADP + 655 GDP + 9 tRNA(Tyr) + 33 tRNA(Ala) + 14 tRNA(Arg) + 7 tRNA(Asn) + 4 tRNA(Cys) + 5 tRNA(Gln) + 30 tRNA(Gly) + 9 tRNA(His) + 21 tRNA(Ile) + 29 tRNA(Leu) + 20 tRNA(Lys) + 6 tRNA(Met) + 9 tRNA(Phe) + 20 tRNA(Pro) + 18 tRNA(Ser) + 20 tRNA(Thr) + 4 tRNA(Trp) + 25 tRNA(Val) + 21 tRNA(Asp) + 23 tRNA (Glu) + PAS_chr4_0684_peptide  (cytoplasm)

16129. r_PAS_chr4_0688_peptide_translation
   1294 H2O + 647 ATP + 647 GTP + 11 L-Tyrosyl-tRNA(Tyr) + 28 L-Alanyl-tRNA(Ala) + 19 L-Arginyl-tRNA(Arg) + 10 L-Asparaginyl-tRNA(Asn) + 3 L-Cysteinyl-tRNA(Cys) + 15 L-Glutaminyl-tRNA(Gln) + 28 Glycyl-tRNA(Gly) + 4 L-Histidyl-tRNA(His) + 20 L-Isoleucyl-tRNA(Ile) + 34 L-Leucyl-tRNA(Leu) + 22 L-Lysine-tRNA (Lys) + 11 L-Methionyl-tRNA (Met) + 8 L-Phenylalanyl-tRNA(Phe) + 16 L-Prolyl-tRNA(Pro) + 15 L-Seryl-tRNA(Ser) + 24 L-Threonyl-tRNA(Thr) + L-Tryptophanyl-tRNA(Trp) + 26 L-Valyl-tRNA(Val) + 9 L-Aspartyl-tRNA(Asp) + 19 L-Glutamyl-tRNA(Glu) → 1294 H+ + 1294 Phosphate + 647 ADP + 647 GDP + 11 tRNA(Tyr) + 28 tRNA(Ala) + 19 tRNA(Arg) + 10 tRNA(Asn) + 3 tRNA(Cys) + 15 tRNA(Gln) + 28 tRNA(Gly) + 4 tRNA(His) + 20 tRNA(Ile) + 34 tRNA(Leu) + 22 tRNA(Lys) + 11 tRNA(Met) + 8 tRNA(Phe) + 16 tRNA(Pro) + 15 tRNA(Ser) + 24 tRNA(Thr) + tRNA(Trp) + 26 tRNA(Val) + 9 tRNA(Asp) + 19 tRNA (Glu) + PAS_chr4_0688_peptide  (cytoplasm)

16130. r_PAS_chr4_0691_peptide_translation
   2190 H2O + 1095 ATP + 1095 GTP + 21 L-Tyrosyl-tRNA(Tyr) + 17 L-Alanyl-tRNA(Ala) + 19 L-Arginyl-tRNA(Arg) + 32 L-Asparaginyl-tRNA(Asn) + 4 L-Cysteinyl-tRNA(Cys) + 26 L-Glutaminyl-tRNA(Gln) + 28 Glycyl-tRNA(Gly) + 17 L-Histidyl-tRNA(His) + 37 L-Isoleucyl-tRNA(Ile) + 46 L-Leucyl-tRNA(Leu) + 40 L-Lysine-tRNA (Lys) + 13 L-Methionyl-tRNA (Met) + 33 L-Phenylalanyl-tRNA(Phe) + 30 L-Prolyl-tRNA(Pro) + 54 L-Seryl-tRNA(Ser) + 30 L-Threonyl-tRNA(Thr) + 7 L-Tryptophanyl-tRNA(Trp) + 24 L-Valyl-tRNA(Val) + 38 L-Aspartyl-tRNA(Asp) + 31 L-Glutamyl-tRNA(Glu) → 2190 H+ + 2190 Phosphate + 1095 ADP + 1095 GDP + 21 tRNA(Tyr) + 17 tRNA(Ala) + 19 tRNA(Arg) + 32 tRNA(Asn) + 4 tRNA(Cys) + 26 tRNA(Gln) + 28 tRNA(Gly) + 17 tRNA(His) + 37 tRNA(Ile) + 46 tRNA(Leu) + 40 tRNA(Lys) + 13 tRNA(Met) + 33 tRNA(Phe) + 30 tRNA(Pro) + 54 tRNA(Ser) + 30 tRNA(Thr) + 7 tRNA(Trp) + 24 tRNA(Val) + 38 tRNA(Asp) + 31 tRNA (Glu) + PAS_chr4_0691_peptide  (cytoplasm)

16131. r_PAS_chr4_0692_peptide_translation
   1686 H2O + 843 ATP + 843 GTP + 15 L-Tyrosyl-tRNA(Tyr) + 23 L-Alanyl-tRNA(Ala) + 19 L-Arginyl-tRNA(Arg) + 18 L-Asparaginyl-tRNA(Asn) + 6 L-Cysteinyl-tRNA(Cys) + 15 L-Glutaminyl-tRNA(Gln) + 35 Glycyl-tRNA(Gly) + 12 L-Histidyl-tRNA(His) + 34 L-Isoleucyl-tRNA(Ile) + 37 L-Leucyl-tRNA(Leu) + 24 L-Lysine-tRNA (Lys) + 5 L-Methionyl-tRNA (Met) + 20 L-Phenylalanyl-tRNA(Phe) + 15 L-Prolyl-tRNA(Pro) + 30 L-Seryl-tRNA(Ser) + 20 L-Threonyl-tRNA(Thr) + 16 L-Tryptophanyl-tRNA(Trp) + 23 L-Valyl-tRNA(Val) + 25 L-Aspartyl-tRNA(Asp) + 29 L-Glutamyl-tRNA(Glu) → 1686 H+ + 1686 Phosphate + 843 ADP + 843 GDP + 15 tRNA(Tyr) + 23 tRNA(Ala) + 19 tRNA(Arg) + 18 tRNA(Asn) + 6 tRNA(Cys) + 15 tRNA(Gln) + 35 tRNA(Gly) + 12 tRNA(His) + 34 tRNA(Ile) + 37 tRNA(Leu) + 24 tRNA(Lys) + 5 tRNA(Met) + 20 tRNA(Phe) + 15 tRNA(Pro) + 30 tRNA(Ser) + 20 tRNA(Thr) + 16 tRNA(Trp) + 23 tRNA(Val) + 25 tRNA(Asp) + 29 tRNA (Glu) + PAS_chr4_0692_peptide  (cytoplasm)

16132. r_PAS_chr4_0697_peptide_translation
   1274 H2O + 637 ATP + 637 GTP + 12 L-Tyrosyl-tRNA(Tyr) + 16 L-Alanyl-tRNA(Ala) + 7 L-Arginyl-tRNA(Arg) + 20 L-Asparaginyl-tRNA(Asn) + 3 L-Cysteinyl-tRNA(Cys) + 14 L-Glutaminyl-tRNA(Gln) + 18 Glycyl-tRNA(Gly) + 9 L-Histidyl-tRNA(His) + 28 L-Isoleucyl-tRNA(Ile) + 32 L-Leucyl-tRNA(Leu) + 26 L-Lysine-tRNA (Lys) + 6 L-Methionyl-tRNA (Met) + 12 L-Phenylalanyl-tRNA(Phe) + 8 L-Prolyl-tRNA(Pro) + 24 L-Seryl-tRNA(Ser) + 16 L-Threonyl-tRNA(Thr) + 4 L-Tryptophanyl-tRNA(Trp) + 17 L-Valyl-tRNA(Val) + 20 L-Aspartyl-tRNA(Asp) + 26 L-Glutamyl-tRNA(Glu) → 1274 H+ + 1274 Phosphate + 637 ADP + 637 GDP + 12 tRNA(Tyr) + 16 tRNA(Ala) + 7 tRNA(Arg) + 20 tRNA(Asn) + 3 tRNA(Cys) + 14 tRNA(Gln) + 18 tRNA(Gly) + 9 tRNA(His) + 28 tRNA(Ile) + 32 tRNA(Leu) + 26 tRNA(Lys) + 6 tRNA(Met) + 12 tRNA(Phe) + 8 tRNA(Pro) + 24 tRNA(Ser) + 16 tRNA(Thr) + 4 tRNA(Trp) + 17 tRNA(Val) + 20 tRNA(Asp) + 26 tRNA (Glu) + PAS_chr4_0697_peptide  (cytoplasm)

16133. r_PAS_chr4_0700_peptide_translation
   3454 H2O + 1727 ATP + 1727 GTP + 23 L-Tyrosyl-tRNA(Tyr) + 27 L-Alanyl-tRNA(Ala) + 33 L-Arginyl-tRNA(Arg) + 73 L-Asparaginyl-tRNA(Asn) + 12 L-Cysteinyl-tRNA(Cys) + 33 L-Glutaminyl-tRNA(Gln) + 31 Glycyl-tRNA(Gly) + 19 L-Histidyl-tRNA(His) + 67 L-Isoleucyl-tRNA(Ile) + 90 L-Leucyl-tRNA(Leu) + 70 L-Lysine-tRNA (Lys) + 13 L-Methionyl-tRNA (Met) + 46 L-Phenylalanyl-tRNA(Phe) + 36 L-Prolyl-tRNA(Pro) + 91 L-Seryl-tRNA(Ser) + 56 L-Threonyl-tRNA(Thr) + 9 L-Tryptophanyl-tRNA(Trp) + 43 L-Valyl-tRNA(Val) + 41 L-Aspartyl-tRNA(Asp) + 50 L-Glutamyl-tRNA(Glu) → 3454 H+ + 3454 Phosphate + 1727 ADP + 1727 GDP + 23 tRNA(Tyr) + 27 tRNA(Ala) + 33 tRNA(Arg) + 73 tRNA(Asn) + 12 tRNA(Cys) + 33 tRNA(Gln) + 31 tRNA(Gly) + 19 tRNA(His) + 67 tRNA(Ile) + 90 tRNA(Leu) + 70 tRNA(Lys) + 13 tRNA(Met) + 46 tRNA(Phe) + 36 tRNA(Pro) + 91 tRNA(Ser) + 56 tRNA(Thr) + 9 tRNA(Trp) + 43 tRNA(Val) + 41 tRNA(Asp) + 50 tRNA (Glu) + PAS_chr4_0700_peptide  (cytoplasm)

16134. r_PAS_chr4_0703_peptide_translation
   2250 H2O + 1125 ATP + 1125 GTP + 25 L-Tyrosyl-tRNA(Tyr) + 42 L-Alanyl-tRNA(Ala) + 22 L-Arginyl-tRNA(Arg) + 22 L-Asparaginyl-tRNA(Asn) + 7 L-Cysteinyl-tRNA(Cys) + 13 L-Glutaminyl-tRNA(Gln) + 52 Glycyl-tRNA(Gly) + 8 L-Histidyl-tRNA(His) + 29 L-Isoleucyl-tRNA(Ile) + 49 L-Leucyl-tRNA(Leu) + 40 L-Lysine-tRNA (Lys) + 6 L-Methionyl-tRNA (Met) + 26 L-Phenylalanyl-tRNA(Phe) + 26 L-Prolyl-tRNA(Pro) + 40 L-Seryl-tRNA(Ser) + 35 L-Threonyl-tRNA(Thr) + 3 L-Tryptophanyl-tRNA(Trp) + 43 L-Valyl-tRNA(Val) + 36 L-Aspartyl-tRNA(Asp) + 38 L-Glutamyl-tRNA(Glu) → 2250 H+ + 2250 Phosphate + 1125 ADP + 1125 GDP + 25 tRNA(Tyr) + 42 tRNA(Ala) + 22 tRNA(Arg) + 22 tRNA(Asn) + 7 tRNA(Cys) + 13 tRNA(Gln) + 52 tRNA(Gly) + 8 tRNA(His) + 29 tRNA(Ile) + 49 tRNA(Leu) + 40 tRNA(Lys) + 6 tRNA(Met) + 26 tRNA(Phe) + 26 tRNA(Pro) + 40 tRNA(Ser) + 35 tRNA(Thr) + 3 tRNA(Trp) + 43 tRNA(Val) + 36 tRNA(Asp) + 38 tRNA (Glu) + PAS_chr4_0703_peptide  (cytoplasm)

16135. r_PAS_chr4_0705_peptide_translation
   1974 H2O + 987 ATP + 987 GTP + 20 L-Tyrosyl-tRNA(Tyr) + 21 L-Alanyl-tRNA(Ala) + 24 L-Arginyl-tRNA(Arg) + 31 L-Asparaginyl-tRNA(Asn) + 7 L-Cysteinyl-tRNA(Cys) + 20 L-Glutaminyl-tRNA(Gln) + 22 Glycyl-tRNA(Gly) + 8 L-Histidyl-tRNA(His) + 38 L-Isoleucyl-tRNA(Ile) + 52 L-Leucyl-tRNA(Leu) + 39 L-Lysine-tRNA (Lys) + 11 L-Methionyl-tRNA (Met) + 17 L-Phenylalanyl-tRNA(Phe) + 23 L-Prolyl-tRNA(Pro) + 36 L-Seryl-tRNA(Ser) + 28 L-Threonyl-tRNA(Thr) + 2 L-Tryptophanyl-tRNA(Trp) + 29 L-Valyl-tRNA(Val) + 35 L-Aspartyl-tRNA(Asp) + 30 L-Glutamyl-tRNA(Glu) → 1974 H+ + 1974 Phosphate + 987 ADP + 987 GDP + 20 tRNA(Tyr) + 21 tRNA(Ala) + 24 tRNA(Arg) + 31 tRNA(Asn) + 7 tRNA(Cys) + 20 tRNA(Gln) + 22 tRNA(Gly) + 8 tRNA(His) + 38 tRNA(Ile) + 52 tRNA(Leu) + 39 tRNA(Lys) + 11 tRNA(Met) + 17 tRNA(Phe) + 23 tRNA(Pro) + 36 tRNA(Ser) + 28 tRNA(Thr) + 2 tRNA(Trp) + 29 tRNA(Val) + 35 tRNA(Asp) + 30 tRNA (Glu) + PAS_chr4_0705_peptide  (cytoplasm)

16136. r_PAS_chr4_0709_peptide_translation
   4294 H2O + 2147 ATP + 2147 GTP + 49 L-Tyrosyl-tRNA(Tyr) + 56 L-Alanyl-tRNA(Ala) + 55 L-Arginyl-tRNA(Arg) + 45 L-Asparaginyl-tRNA(Asn) + 8 L-Cysteinyl-tRNA(Cys) + 28 L-Glutaminyl-tRNA(Gln) + 58 Glycyl-tRNA(Gly) + 18 L-Histidyl-tRNA(His) + 73 L-Isoleucyl-tRNA(Ile) + 97 L-Leucyl-tRNA(Leu) + 90 L-Lysine-tRNA (Lys) + 19 L-Methionyl-tRNA (Met) + 45 L-Phenylalanyl-tRNA(Phe) + 51 L-Prolyl-tRNA(Pro) + 59 L-Seryl-tRNA(Ser) + 62 L-Threonyl-tRNA(Thr) + 23 L-Tryptophanyl-tRNA(Trp) + 82 L-Valyl-tRNA(Val) + 76 L-Aspartyl-tRNA(Asp) + 79 L-Glutamyl-tRNA(Glu) → 4294 H+ + 4294 Phosphate + 2147 ADP + 2147 GDP + 49 tRNA(Tyr) + 56 tRNA(Ala) + 55 tRNA(Arg) + 45 tRNA(Asn) + 8 tRNA(Cys) + 28 tRNA(Gln) + 58 tRNA(Gly) + 18 tRNA(His) + 73 tRNA(Ile) + 97 tRNA(Leu) + 90 tRNA(Lys) + 19 tRNA(Met) + 45 tRNA(Phe) + 51 tRNA(Pro) + 59 tRNA(Ser) + 62 tRNA(Thr) + 23 tRNA(Trp) + 82 tRNA(Val) + 76 tRNA(Asp) + 79 tRNA (Glu) + PAS_chr4_0709_peptide  (cytoplasm)

16137. r_PAS_chr4_0712_peptide_translation
   1866 H2O + 933 ATP + 933 GTP + 24 L-Tyrosyl-tRNA(Tyr) + 31 L-Alanyl-tRNA(Ala) + 13 L-Arginyl-tRNA(Arg) + 18 L-Asparaginyl-tRNA(Asn) + 4 L-Cysteinyl-tRNA(Cys) + 18 L-Glutaminyl-tRNA(Gln) + 18 Glycyl-tRNA(Gly) + 9 L-Histidyl-tRNA(His) + 42 L-Isoleucyl-tRNA(Ile) + 72 L-Leucyl-tRNA(Leu) + 18 L-Lysine-tRNA (Lys) + 6 L-Methionyl-tRNA (Met) + 38 L-Phenylalanyl-tRNA(Phe) + 24 L-Prolyl-tRNA(Pro) + 36 L-Seryl-tRNA(Ser) + 21 L-Threonyl-tRNA(Thr) + 9 L-Tryptophanyl-tRNA(Trp) + 34 L-Valyl-tRNA(Val) + 19 L-Aspartyl-tRNA(Asp) + 12 L-Glutamyl-tRNA(Glu) → 1866 H+ + 1866 Phosphate + 933 ADP + 933 GDP + 24 tRNA(Tyr) + 31 tRNA(Ala) + 13 tRNA(Arg) + 18 tRNA(Asn) + 4 tRNA(Cys) + 18 tRNA(Gln) + 18 tRNA(Gly) + 9 tRNA(His) + 42 tRNA(Ile) + 72 tRNA(Leu) + 18 tRNA(Lys) + 6 tRNA(Met) + 38 tRNA(Phe) + 24 tRNA(Pro) + 36 tRNA(Ser) + 21 tRNA(Thr) + 9 tRNA(Trp) + 34 tRNA(Val) + 19 tRNA(Asp) + 12 tRNA (Glu) + PAS_chr4_0712_peptide  (cytoplasm)

16138. r_PAS_chr4_0730_peptide_translation
   942 H2O + 471 ATP + 471 GTP + 7 L-Tyrosyl-tRNA(Tyr) + 11 L-Alanyl-tRNA(Ala) + 7 L-Arginyl-tRNA(Arg) + 14 L-Asparaginyl-tRNA(Asn) + 5 L-Cysteinyl-tRNA(Cys) + 5 L-Glutaminyl-tRNA(Gln) + 20 Glycyl-tRNA(Gly) + 7 L-Histidyl-tRNA(His) + 16 L-Isoleucyl-tRNA(Ile) + 16 L-Leucyl-tRNA(Leu) + 12 L-Lysine-tRNA (Lys) + 5 L-Methionyl-tRNA (Met) + 16 L-Phenylalanyl-tRNA(Phe) + 11 L-Prolyl-tRNA(Pro) + 11 L-Seryl-tRNA(Ser) + 13 L-Threonyl-tRNA(Thr) + 3 L-Tryptophanyl-tRNA(Trp) + 20 L-Valyl-tRNA(Val) + 15 L-Aspartyl-tRNA(Asp) + 21 L-Glutamyl-tRNA(Glu) → 942 H+ + 942 Phosphate + 471 ADP + 471 GDP + 7 tRNA(Tyr) + 11 tRNA(Ala) + 7 tRNA(Arg) + 14 tRNA(Asn) + 5 tRNA(Cys) + 5 tRNA(Gln) + 20 tRNA(Gly) + 7 tRNA(His) + 16 tRNA(Ile) + 16 tRNA(Leu) + 12 tRNA(Lys) + 5 tRNA(Met) + 16 tRNA(Phe) + 11 tRNA(Pro) + 11 tRNA(Ser) + 13 tRNA(Thr) + 3 tRNA(Trp) + 20 tRNA(Val) + 15 tRNA(Asp) + 21 tRNA (Glu) + PAS_chr4_0730_peptide  (cytoplasm)

16139. r_PAS_chr4_0731_peptide_translation
   1758 H2O + 879 ATP + 879 GTP + 9 L-Tyrosyl-tRNA(Tyr) + 25 L-Alanyl-tRNA(Ala) + 20 L-Arginyl-tRNA(Arg) + 9 L-Asparaginyl-tRNA(Asn) + 4 L-Cysteinyl-tRNA(Cys) + 16 L-Glutaminyl-tRNA(Gln) + 32 Glycyl-tRNA(Gly) + 8 L-Histidyl-tRNA(His) + 33 L-Isoleucyl-tRNA(Ile) + 45 L-Leucyl-tRNA(Leu) + 44 L-Lysine-tRNA (Lys) + 12 L-Methionyl-tRNA (Met) + 9 L-Phenylalanyl-tRNA(Phe) + 26 L-Prolyl-tRNA(Pro) + 28 L-Seryl-tRNA(Ser) + 23 L-Threonyl-tRNA(Thr) + 24 L-Valyl-tRNA(Val) + 31 L-Aspartyl-tRNA(Asp) + 41 L-Glutamyl-tRNA(Glu) → 1758 H+ + 1758 Phosphate + 879 ADP + 879 GDP + 9 tRNA(Tyr) + 25 tRNA(Ala) + 20 tRNA(Arg) + 9 tRNA(Asn) + 4 tRNA(Cys) + 16 tRNA(Gln) + 32 tRNA(Gly) + 8 tRNA(His) + 33 tRNA(Ile) + 45 tRNA(Leu) + 44 tRNA(Lys) + 12 tRNA(Met) + 9 tRNA(Phe) + 26 tRNA(Pro) + 28 tRNA(Ser) + 23 tRNA(Thr) + 24 tRNA(Val) + 31 tRNA(Asp) + 41 tRNA (Glu) + PAS_chr4_0731_peptide  (cytoplasm)

16140. r_PAS_chr4_0732_peptide_translation
   4654 H2O + 2327 ATP + 2327 GTP + 25 L-Tyrosyl-tRNA(Tyr) + 89 L-Alanyl-tRNA(Ala) + 53 L-Arginyl-tRNA(Arg) + 34 L-Asparaginyl-tRNA(Asn) + 20 L-Cysteinyl-tRNA(Cys) + 33 L-Glutaminyl-tRNA(Gln) + 76 Glycyl-tRNA(Gly) + 21 L-Histidyl-tRNA(His) + 97 L-Isoleucyl-tRNA(Ile) + 117 L-Leucyl-tRNA(Leu) + 64 L-Lysine-tRNA (Lys) + 23 L-Methionyl-tRNA (Met) + 47 L-Phenylalanyl-tRNA(Phe) + 47 L-Prolyl-tRNA(Pro) + 96 L-Seryl-tRNA(Ser) + 74 L-Threonyl-tRNA(Thr) + 17 L-Tryptophanyl-tRNA(Trp) + 100 L-Valyl-tRNA(Val) + 57 L-Aspartyl-tRNA(Asp) + 73 L-Glutamyl-tRNA(Glu) → 4654 H+ + 4654 Phosphate + 2327 ADP + 2327 GDP + 25 tRNA(Tyr) + 89 tRNA(Ala) + 53 tRNA(Arg) + 34 tRNA(Asn) + 20 tRNA(Cys) + 33 tRNA(Gln) + 76 tRNA(Gly) + 21 tRNA(His) + 97 tRNA(Ile) + 117 tRNA(Leu) + 64 tRNA(Lys) + 23 tRNA(Met) + 47 tRNA(Phe) + 47 tRNA(Pro) + 96 tRNA(Ser) + 74 tRNA(Thr) + 17 tRNA(Trp) + 100 tRNA(Val) + 57 tRNA(Asp) + 73 tRNA (Glu) + PAS_chr4_0732_peptide  (cytoplasm)